A KEGG organism pathway
Organism: Thermotoga petrophila RKU-1 (Prokaryotes > Bacteria > Thermotogota > Thermotoga)
Genes are placed on KEGG's reference pathway by orthology. The organism may not use every step.

Reaction sequence 1:
1) D-Fructose 6-phosphate => D-Glucosamine 6-phosphate. L-Glutamine + D-Fructose 6-phosphate <=> L-Glutamate + D-Glucosamine 6-phosphate (R00768, EC 2.6.1.16). Catalysed by glutamine---fructose-6-phosphate transaminase (isomerizing): Tpet_0115, Tpet_0777.
2) D-Glucosamine 6-phosphate <=> alpha-D-Glucosamine 1-phosphate. alpha-D-Glucosamine 1-phosphate <=> D-Glucosamine 6-phosphate (R02060, EC 5.4.2.10). Catalysed by phosphoglucosamine mutase: Tpet_0740.
3) alpha-D-Glucosamine 1-phosphate => N-Acetyl-alpha-D-glucosamine 1-phosphate. Acetyl-CoA + alpha-D-Glucosamine 1-phosphate <=> CoA + N-Acetyl-alpha-D-glucosamine 1-phosphate (R05332, EC 2.3.1.157). Catalysed by bifunctional UDP-N-acetylglucosamine pyrophosphorylase / glucosamine-1-phosphate N-acetyltransferase: Tpet_1162.
4) N-Acetyl-alpha-D-glucosamine 1-phosphate => UDP-N-acetyl-alpha-D-glucosamine. UTP + N-Acetyl-alpha-D-glucosamine 1-phosphate <=> Diphosphate + UDP-N-acetyl-alpha-D-glucosamine (R00416, EC 2.7.7.23). Catalysed by bifunctional UDP-N-acetylglucosamine pyrophosphorylase / glucosamine-1-phosphate N-acetyltransferase: Tpet_1162.
5) UDP-N-acetyl-alpha-D-glucosamine => UDP-N-acetyl-3-(1-carboxyvinyl)-D-glucosamine. Phosphoenolpyruvate + UDP-N-acetyl-alpha-D-glucosamine <=> UDP-N-acetyl-3-(1-carboxyvinyl)-D-glucosamine + Orthophosphate (R00660, EC 2.5.1.7). Catalysed by UDP-N-acetylglucosamine 1-carboxyvinyltransferase: Tpet_0816.
6) UDP-N-acetyl-3-(1-carboxyvinyl)-D-glucosamine => UDP-N-acetylmuramate. UDP-N-acetylmuramate + NAD+ <=> UDP-N-acetyl-3-(1-carboxyvinyl)-D-glucosamine + NADH + H+ (R03191, EC 1.3.1.98). Catalysed by UDP-N-acetylmuramate dehydrogenase: Tpet_1010. Alternatively: UDP-N-acetylmuramate + NADP+ <=> UDP-N-acetyl-3-(1-carboxyvinyl)-D-glucosamine + NADPH + H+ (R03192, EC 1.3.1.98). Catalysed by UDP-N-acetylmuramate dehydrogenase: Tpet_1010.

Reaction sequence 2:
1) D-Fructose 6-phosphate <=> D-Mannose 6-phosphate. D-Mannose 6-phosphate <=> D-Fructose 6-phosphate (R00772, EC 5.3.1.8). Catalysed by mannose-6-phosphate isomerase: Tpet_0193.
2) D-Mannose 6-phosphate <=> D-Mannose 1-phosphate (R01818, EC 5.4.2.8). Catalysed by phosphomannomutase: Tpet_0159.
3) D-Mannose 1-phosphate <=> GDP-mannose. GTP + D-Mannose 1-phosphate <=> Diphosphate + GDP-mannose (R00885, EC 2.7.7.13). Catalysed by mannose-1-phosphate guanylyltransferase: Tpet_1717.

Reaction sequence 3:
1) alpha-D-Galactose => alpha-D-Galactose 1-phosphate. ATP + alpha-D-Galactose <=> ADP + alpha-D-Galactose 1-phosphate (R01092, EC 2.7.1.6). Catalysed by galactokinase: Tpet_1562.
2) alpha-D-Galactose 1-phosphate <=> UDP-alpha-D-galactose. UDP-glucose + alpha-D-Galactose 1-phosphate <=> D-Glucose 1-phosphate + UDP-alpha-D-galactose (R00955, EC 2.7.7.12). Catalysed by UDPglucose--hexose-1-phosphate uridylyltransferase: Tpet_0031, Tpet_1561.

Further reactions:
* alpha-D-Glucose => alpha-D-Glucose 6-phosphate. ATP + alpha-D-Glucose <=> ADP + alpha-D-Glucose 6-phosphate (R01786, EC 2.7.1.2). Catalysed by glucokinase: Tpet_1323.
* UDP-glucose <=> UDP-alpha-D-galactose (R00291, EC 5.1.3.2). Catalysed by UDP-glucose 4-epimerase: Tpet_0413.
* UDP-N-acetyl-alpha-D-glucosamine <=> UDP-N-acetyl-D-mannosamine (R00420, EC 5.1.3.14). Catalysed by UDP-N-acetylglucosamine 2-epimerase (non-hydrolysing): Tpet_1716.
* N-Acetyl-D-glucosamine 6-phosphate => D-Glucosamine 6-phosphate. N-Acetyl-D-glucosamine 6-phosphate + H2O <=> D-Glucosamine 6-phosphate + Acetate (R02059, EC 3.5.1.25). Catalysed by N-acetylglucosamine-6-phosphate deacetylase: Tpet_0114.
* Chitobiose => N-Acetyl-D-glucosamine. Chitobiose + H2O <=> 2 N-Acetyl-D-glucosamine (R00022, EC 3.2.1.52). Catalysed by beta-N-acetylhexosaminidase: Tpet_0119.
* alpha-D-Glucose 6-phosphate <=> beta-D-Fructose 6-phosphate (R02740, EC 5.3.1.9). Catalysed by glucose-6-phosphate isomerase: Tpet_1398.
* alpha-D-Glucose 6-phosphate <=> D-Fructose 6-phosphate (R13199, EC 5.3.1.9). Catalysed by glucose-6-phosphate isomerase: Tpet_1398.
* D-Glucose 1-phosphate <=> ADP-glucose. ATP + D-Glucose 1-phosphate <=> Diphosphate + ADP-glucose (R00948, EC 2.7.7.27). Catalysed by glucose-1-phosphate adenylyltransferase: Tpet_0684, Tpet_0685.
* D-Glucose 1-phosphate => dTDP-glucose. dTTP + D-Glucose 1-phosphate <=> Diphosphate + dTDP-glucose (R02328, EC 2.7.7.24). Catalysed by glucose-1-phosphate thymidylyltransferase: Tpet_0065.
* Arabinan => L-Arabinose. Arabinan + H2O <=> Arabinan + L-Arabinose (R01762, EC 3.2.1.55). Catalysed by alpha-L-arabinofuranosidase: Tpet_0631, Tpet_0633.
* D-Fructose => D-Fructose 6-phosphate. ATP + D-Fructose <=> ADP + D-Fructose 6-phosphate (R00760, EC 2.7.1.4). Catalysed by fructokinase: Tpet_0616.

This pathway is Amino sugar and nucleotide sugar metabolism - Thermotoga petrophila RKU-1.
KEGG pathway tpt00520
Class: Metabolism > Glycan biosynthesis and metabolism

Modules complete in this genome:
* UDP-Gal biosynthesis, Gal => UDP-Gal (M00554)
* UDP-GlcNAc biosynthesis, prokaryotes, Fru-6P => UDP-GlcNAc (M00909)
* UDP-MurNAc biosynthesis, Fru-6P => UDP-MurNAc (M00995)
* GDP-Man biosynthesis, Fru-6P => GDP-Man (M01000)
